Cholesterol metabolism in Homo sapiens
Subsystem of Generic genome-scale metabolic model of Homo sapiens (vttresearch/Comp2GPR), a genome-scale metabolic model of Homo sapiens. It holds 98 reactions and 31 genes.
The model file names no subsystems; reactions are grouped by the subsystem or pathway that their identifiers have in BiGG, VMH, KEGG or MetaCyc, so a group may be only a fragment of its pathway.

- 14-demethyllanosterol + 3 H+ + 3 NADPH + 3 O2 → 4alpha-carboxy-4beta-methyl-5alpha-cholesta-8,24-dien-3beta-ol + 4 H2O + 3 NADP+ in the endoplasmic reticulum. C-4 Sterol Methyl Oxidase (4, 4-Dimethylzymosterol) (EC 4.2.1.17), encoded by MSMO1. MetaNetX MNXR94990.
- 4alpha-carboxy-4beta-methyl-5alpha-cholesta-8,24-dien-3beta-ol + NADP+ → 3-keto-4-methylzymosterol + CO2 + H+ + NADPH in the endoplasmic reticulum. C-3 Sterol Dehydrogenase (4-Methylzymosterol) (EC 1.1.1.170), encoded by NSDHL. PMID 10710235, 14506130. MetaNetX MNXR95038.
- 3-keto-4-methylzymosterol + NADP+ + O2 → CO2 + H+ + NADPH + Zymosterol Intermediate 2 in the endoplasmic reticulum. C-4 Methyl Sterol Oxidase (EC 1.1.1.170), encoded by NSDHL. MetaNetX MNXR96419.
- H+ + NADPH + Zymosterol Intermediate 2 → NADP+ + zymosterol in the endoplasmic reticulum. C-3 Sterol Keto Reductase (Zymosterol) (EC 4.2.1.17), encoded by HSD17B4. PMID 12829805. Rhea 33459; KEGG R12405; MetaNetX MNXR151379.
- zymosterol → 5alpha-cholesta-7,24-dien-3beta-ol in the endoplasmic reticulum. 3-Beta-Hydroxysteroid-Delta (8), Delta (7)-Isomerase (EC 5.3.3.5), encoded by EBP. PMID 10391219. Rhea 33999; KEGG R04804; MetaNetX MNXR148979.
- 5alpha-cholesta-7,24-dien-3beta-ol + H+ + NADPH + O2 → 7-dehydrodesmosterol + 2 H2O + NADP+ in the endoplasmic reticulum. Lathosterol Oxidase (EC 1.14.19.20), encoded by SC5D. PMID 10344195. Rhea 34003; MetaNetX MNXR101244.
- 7-dehydrodesmosterol + H+ + NADPH → desmosterol + NADP+ in the endoplasmic reticulum. 7-Dehydrocholesterol Reductase (EC 1.3.1.21), encoded by DHCR7. PMID 9465114. Rhea 46740; MetaNetX MNXR97383.
- desmosterol + FADH2 → cholesterol + FAD in the endoplasmic reticulum. 24-Dehydrocholesterol Reductase [Precursor] (EC 2.3.1.42), encoded by DHCR24. PMID 17984220, 19520779, 19520780. MetaNetX MNXR97382.
- cholesterol + lauroyl-CoA → cholesterol-ester-laur + CoA in the endoplasmic reticulum. Acyl-CoA:cholesterol O-acyltransferase (EC 2.3.1.26), encoded by SOAT1 or SOAT2. Rhea 17729; KEGG R01461; MetaNetX MNXR158719.
- cholesterol-ester-laur + H2O → cholesterol + H+ + lauric acid in the endoplasmic reticulum. Steryl-ester acylhydrolase (EC 3.1.1.13), encoded by LIPA or CEL. Rhea 10100; KEGG R02115; MetaNetX MNXR158766.
- cholesterol + myristoyl-CoA → cholesterol-ester-myrist + CoA in the endoplasmic reticulum. Acyl-CoA:cholesterol O-acyltransferase (EC 2.3.1.26), encoded by SOAT1 or SOAT2. Rhea 17729; KEGG R01461; MetaNetX MNXR158721.
- cholesterol-ester-myrist + H2O → cholesterol + H+ + myristic acid in the endoplasmic reticulum. Steryl-ester acylhydrolase (EC 3.1.1.13), encoded by LIPA or CEL. Rhea 10100; KEGG R02115; MetaNetX MNXR158768.
- cholesterol + heptadecanoyl-CoA → cholesterol-ester-hepta + CoA in the endoplasmic reticulum. Acyl-CoA:cholesterol O-acyltransferase (EC 2.3.1.26), encoded by SOAT1 or SOAT2. Rhea 17729; KEGG R01461; MetaNetX MNXR158727.
- cholesterol-ester-hepta + H2O → cholesterol + H+ + margaric acid in the endoplasmic reticulum. Steryl-ester acylhydrolase (EC 3.1.1.13), encoded by LIPA or CEL. Rhea 10100; KEGG R02115; MetaNetX MNXR158774.
- cholesterol + eicosanoyl-CoA → cholesterol-ester-eico + CoA in the endoplasmic reticulum. Acyl-CoA:cholesterol O-acyltransferase (EC 2.3.1.26), encoded by SOAT1 or SOAT2. Rhea 17729; KEGG R01461; MetaNetX MNXR158735.
- cholesterol-ester-eico + H2O → cholesterol + eicosanoate + H+ in the endoplasmic reticulum. Steryl-ester acylhydrolase (EC 3.1.1.13), encoded by LIPA or CEL. Rhea 10100; KEGG R02115; MetaNetX MNXR158782.
- cholesterol + docosanoyl-CoA → cholesterol-ester-docosa + CoA in the endoplasmic reticulum. Acyl-CoA:cholesterol O-acyltransferase (EC 2.3.1.26), encoded by SOAT1 or SOAT2. Rhea 17729; KEGG R01461; MetaNetX MNXR158742.
- cholesterol-ester-docosa + H2O → behenic acid + cholesterol + H+ in the endoplasmic reticulum. Steryl-ester acylhydrolase (EC 3.1.1.13), encoded by LIPA or CEL. Rhea 10100; KEGG R02115; MetaNetX MNXR158789.
- (13Z)-docosenoyl-CoA + cholesterol → cholesterol-ester-13-docose + CoA in the endoplasmic reticulum. Acyl-CoA:cholesterol O-acyltransferase (EC 2.3.1.26), encoded by SOAT1 or SOAT2. Rhea 17729; KEGG R01461; MetaNetX MNXR158743.
- cholesterol-ester-13-docose + H2O → cholesterol + cis-erucic acid + H+ in the endoplasmic reticulum. Steryl-ester acylhydrolase (EC 3.1.1.13), encoded by LIPA or CEL. Rhea 10100; KEGG R02115; MetaNetX MNXR158790.
- (5Z,8Z,11Z,14Z,17Z)-eicosapentaenoyl-CoA + cholesterol → cholesterol-ester-5,8,11,14,17-eico + CoA in the endoplasmic reticulum. Acyl-CoA:cholesterol O-acyltransferase (EC 2.3.1.26), encoded by SOAT1 or SOAT2. Rhea 46612, 17729; KEGG R01461; MetaNetX MNXR192444.
- cholesterol-ester-5,8,11,14,17-eico + H2O → cholesterol + EPA + H+ in the endoplasmic reticulum. Steryl-ester acylhydrolase (EC 3.1.1.13), encoded by LIPA or CEL. Rhea 10100; KEGG R02115; MetaNetX MNXR158799.
- (7Z,10Z,13Z,16Z,19Z)-docosapentaenoyl-CoA + cholesterol → cholesterol-ester-7,10,13,16,19-docosa + CoA in the endoplasmic reticulum. Acyl-CoA:cholesterol O-acyltransferase (EC 2.3.1.26), encoded by SOAT1 or SOAT2. Rhea 17729; KEGG R01461; MetaNetX MNXR158753.
- cholesterol-ester-7,10,13,16,19-docosa + H2O → cholesterol + DPA + H+ in the endoplasmic reticulum. Steryl-ester acylhydrolase (EC 3.1.1.13), encoded by LIPA or CEL. Rhea 10100; KEGG R02115; MetaNetX MNXR158800.
- cholesterol + dihomo-gamma-linolenoyl-CoA → cholesterol-ester-dihomo-gamma + CoA in the endoplasmic reticulum. Acyl-CoA:cholesterol O-acyltransferase (EC 2.3.1.26), encoded by SOAT1 or SOAT2. Rhea 17729; KEGG R01461; MetaNetX MNXR158759.
- cholesterol-ester-dihomo-gamma + H2O → cholesterol + dihomo-gamma-linolenate + H+ in the endoplasmic reticulum. Steryl-ester acylhydrolase (EC 3.1.1.13), encoded by LIPA or CEL. Rhea 10100; KEGG R02115; MetaNetX MNXR158806.
- (11Z,14Z)-eicosadienoyl-CoA + cholesterol → cholesterol-ester-11,14-eicosa + CoA in the endoplasmic reticulum. Acyl-CoA:cholesterol O-acyltransferase (EC 2.3.1.26), encoded by SOAT1 or SOAT2. Rhea 17729; KEGG R01461; MetaNetX MNXR158764.
- cholesterol-ester-11,14-eicosa + H2O → (11Z,14Z)-eicosadienoic acid + cholesterol + H+ in the endoplasmic reticulum. Steryl-ester acylhydrolase (EC 3.1.1.13), encoded by LIPA or CEL. Rhea 10100; KEGG R02115; MetaNetX MNXR158811.
- lathosterol + NADP+ ⇌ 5alpha-cholesta-7,24-dien-3beta-ol + H+ + NADPH in the endoplasmic reticulum. Lanosterol D24-Reductase (EC 1.3.1.72), encoded by DHCR24. PMID 7946524. Rhea 13685; KEGG R05703; MetaNetX MNXR96690.
- H+ + NADPH + zymosterol ⇌ cholestenol + NADP+ in the endoplasmic reticulum. Delta24-Sterol Reductase (EC 1.3.1.72), encoded by DHCR24. PMID 12162789, 9291139, 9638657. Rhea 36399; KEGG R07498; MetaNetX MNXR105284.
- lathosterol ⇌ cholestenol in the endoplasmic reticulum. 5Alpha-Cholest-7-En-3Beta-Ol Delta7-Delta8-Isomerase (EC 5.3.3.5), encoded by EBP. PMID 10391219, 12133002, 4475632, 5810070. Rhea 15281; KEGG R03353; MetaNetX MNXR96687.
- 3-keto-4-methylzymosterol + NAD+ + O2 → CO2 + H+ + NADH + Zymosterol Intermediate 2 in the endoplasmic reticulum. C-4 Methyl Sterol Oxidase, encoded by MSMO1 or NSDHL. MetaNetX MNXR96420.
- 4alpha-carboxy-4beta-methyl-5alpha-cholesta-8,24-dien-3beta-ol + NAD+ → 3-keto-4-methylzymosterol + CO2 + H+ + NADH in the endoplasmic reticulum. C-3 Sterol Dehydrogenase (4-Methylzymosterol) (EC 1.1.1.170), encoded by NSDHL. PMID 12829805. MetaNetX MNXR96410.
- dimethylallyl-PP + isopentenyl-pPP → geranyl-PP + PPi in the peroxisome. Dimethylallyltranstransferase (EC 2.5.1.1), encoded by FDPS. PMID 8188698. Rhea 22408; KEGG R01658; MetaNetX MNXR97512.
- geranyl-PP + isopentenyl-pPP → farnesyl-PP + PPi in the peroxisome. Geranyltranstransferase (EC 2.5.1.10), encoded by FDPS. PMID 8188698. Rhea 19361; KEGG R02003; MetaNetX MNXR198625.
- acetoacetyl-CoA + acetyl-CoA + H2O → CoA + H+ + HMG-CoA in the cytosol. 3-hydroxy-3-methylglutaryl-CoA synthase (acetoacetyl-CoA) (EC 2.3.3.10), encoded by HMGCS1. PMID 7913309, 11087424, 11108725, 1358203, 7893153. Rhea 10188; KEGG R01978; MetaNetX MNXR145223.
- 2 H+ + HMG-CoA + 2 NADPH → (R)-mevalonate + CoA + 2 NADP+ in the endoplasmic reticulum. hydroxymethylglutaryl-CoA reductase (Ir) (EC 1.1.1.88), encoded by HMGCR. PMID 2991281. Rhea 15989; KEGG R02082; MetaNetX MNXR145221.
- HMG-CoA → acetoacetate + acetyl-CoA in the peroxisome. hydroxymethylglutaryl-CoA lyase (EC 4.1.3.4), encoded by HMGCL. PMID 11111079. Rhea 24404; KEGG R01360; MetaNetX MNXR145225.
- acetoacetyl-CoA + CoA ⇌ 2 acetyl-CoA in the peroxisome. acetyl-CoA:acetyl-CoA C-acetyltransferase (EC 2.3.1.9), encoded by ACAT2. PMID 10064897, 10806397, 1121274, 11330060, 15733928, 1679347, 16927236, 17236799, 1735445, 1979337, 3194209, 6131897, 6378901, 7911016, 8241273. Rhea 21039, 21036; KEGG R00238; MetaNetX MNXR190494.
- dimethylallyl-PP + isopentenyl-pPP → geranyl-PP + PPi in the cytosol. Dimethylallyl-diphosphate:isopentenyl-diphosphate dimethylallyltranstransferase (EC 2.5.1.1, 2.5.1.10, 2.5.1.29), encoded by GGPS1 or FDPS. PMID 10026212, 9741684, 16684881, 11108725, 12121718, 17180682, 7295734, 8119922, 8188698. Rhea 22408; KEGG R01658; MetaNetX MNXR97512.
- geranyl-PP + isopentenyl-pPP → farnesyl-PP + PPi in the cytosol. Geranyl-diphosphate:isopentenyl-diphosphate geranyltrans-transferase (EC 2.5.1.1, 2.5.1.10, 2.5.1.29), encoded by GGPS1 or FDPS. PMID 10026212, 9741684, 16684881, 11108725, 12121718, 17180682, 7295734, 8119922, 8188698. Rhea 19361; KEGG R02003; MetaNetX MNXR198625.
- farnesyl-PP + isopentenyl-pPP → PPi + 2-Trans,6-Trans,10-Trans-Geranylgeranyl Diphosphate in the cytosol. Farnesyltranstransferase (EC 2.5.1.29), encoded by GGPS1. PMID 17477828, 17477829. MetaNetX MNXR99650.
- H+ + NADPH + presqualene-PP → NADP+ + PPi + squalene in the cytosol. presqualene-diphosphate diphosphate-lyase (reducing, squalene-forming) (EC 2.5.1.21), encoded by FDFT1. PMID 10896663, 10449533, 1527001, 7864626, 8509416. Rhea 22233, 22232; KEGG R02872; MetaNetX MNXR166199.
- H+ + NADPH + O2 + squalene → H2O + NADP+ + squalene 2,3-oxide in the cytosol. squalene,NADPH-hemoprotein:oxygen oxidoreductase (2,3-epoxidizing) (EC 1.14.14.17), encoded by SQLE. PMID 10666321, 10484604, 10666321, 11108725, 7946524, 8993542. Rhea 25282; KEGG R02874; MetaNetX MNXR146441.
- 4,4-dimethyl-14alpha-formyl-5alpha-cholesta-8,24-dien-3beta-ol + NADPH + O2 → 4,4-dimethyl-5alpha-cholesta-8,14,24-trien-3beta-ol + formate + H2O + NADP+ in the cytosol. cytochrome P450 (EC 1.14.14.154), encoded by CYP51A1. PMID 11111101. Rhea 25286; KEGG R05640; MetaNetX MNXR177920.
- 4alpha-carboxy-4beta-methyl-5alpha-cholesta-8,24-dien-3beta-ol + NADP+ → 3-keto-4-methylzymosterol + CO2 + H+ + NADPH in the cytosol. NAD(P) dependent steroid dehydrogenase-like (EC 1.1.1.170), encoded by NSDHL. PMID 10369263, 11969204, 12837764, 14506130, 7946524. Rhea 33447; KEGG R07494; MetaNetX MNXR111122.
- 2 H+ + lanosterol + 3 NADPH + 3 O2 → 4,4-dimethyl-5alpha-cholesta-8,14,24-trien-3beta-ol + formate + 4 H2O + 3 NADP+ in the cytosol. Cytochrome P450 Lanosterol 14-Alpha-Demethylase (NADP) (EC 1.14.14.1), encoded by CYP4F8. PMID 10405341. MetaNetX MNXR145449.
- 4alpha-carboxy-5alpha-cholesta-8,24-dien-3beta-ol + NADP+ → 5alpha-cholesta-8,24-dien-3-one + CO2 + H+ + NADPH in the cytosol. NAD(P) dependent steroid dehydrogenase-like (EC 1.1.1.170), encoded by NSDHL. PMID 14506130. Rhea 33455; KEGG R12404; MetaNetX MNXR166872.
- 5alpha-cholesta-8,24-dien-3-one + H+ + NADPH → NADP+ + zymosterol in the cytosol. hydroxysteroid 17-beta dehydrogenase (5alpha-cholesta-8,24-dien-3-one) (EC 1.1.1.270), encoded by HSD17B7. PMID 11969204. Rhea 33459; KEGG R12405; MetaNetX MNXR151379.
- zymosterol → 5alpha-cholesta-7,24-dien-3beta-ol in the cytosol. delta8,24-Cholestadien-3beta-ol delta7-delta8-isomerase (EC 5.3.3.5), encoded by EBP. PMID 10391218, 10391219, 12133002, 2422166, 7946524. Rhea 34000, 33999; KEGG R04804; MetaNetX MNXR148979.
- 5alpha-cholesta-7,24-dien-3beta-ol + H+ + NADPH + O2 → 7-dehydrodesmosterol + 2 H2O + NADP+ in the cytosol. sterol-C5-desaturase (5alpha-cholesta-7,24-dien-3beta-ol) (EC 1.14.19.20), encoded by SC5D. PMID 12189593, 12812989, 11969204. Rhea 34003; KEGG R04667; MetaNetX MNXR101244, MNXR109034.
- 7-dehydrodesmosterol + H+ + NADPH → desmosterol + NADP+ in the cytosol. 7-dehydrocholesterol reductase (7-dehydrodesmosterol) (EC 1.3.1.21), encoded by DHCR7. PMID 9465114, 15670717, 9465114, 11111101. Rhea 46740; KEGG R03724; MetaNetX MNXR124776, MNXR97383.
- desmosterol + H+ + NADPH → cholesterol + NADP+ in the cytosol. cholesterol:NADP+ Delta24-oxidoreductase (EC 1.3.1.72), encoded by DHCR24. PMID 11519011, 15670717, 7946524, 9465114. Rhea 36391; KEGG R01457; MetaNetX MNXR97801.
- H+ + lathosterol + NADPH + O2 → 2 H2O + NADP+ + provitamin D3 in the endoplasmic reticulum. Lathosterol Oxidase (EC 1.14.19.20), encoded by SC5D or CYP7A1. PMID 10344195. MetaNetX MNXR101245.
- H+ + NADPH + provitamin D3 → cholesterol + NADP+ in the endoplasmic reticulum. 7-Dehydrocholesterol Reductase (EC 1.3.1.21), encoded by DHCR7. PMID 15670717. Rhea 23984; KEGG R01456; MetaNetX MNXR147315.
- H+ + lanosterol + NADPH → 24,25-dihydrolanosterol + NADP+ in the cytosol. lanosterol delta24-reductase (EC 1.3.1.72), encoded by DHCR24. Rhea 33920, 33919; KEGG R03689; MetaNetX MNXR108343.
- 3 24,25-dihydrolanosterol + CO2 ⇌ 2 H2O + 3 4,4-Dimethylcholesta-8(9),14-Dien-3Beta-Ol + 4 One Carbon Unit in the cytosol. 24,25-dihydrolanosterol to 4,4-Dimethylcholesta-8(9),14-Dien-3Beta-Ol conversion, no gene assigned. PMID 11111101.
- H+ + NADPH + 4,4-Dimethylcholesta-8(9),14-Dien-3Beta-Ol ⇌ 4,4-dimethyl-5alpha-cholesta-8-en-3-beta-ol + NADP+ in the cytosol. Delta14-Sterol Reductase (EC 1.3.1.70), encoded by TM7SF2. PMID 11111101.
- 4alpha-hydroxymethyl-5alpha-cholesta-8-en-3beta-ol + H+ + NADPH + O2 → 4alpha-formyl-5alpha-cholesta-8-en-3beta-ol + 2 H2O + NADP+ in the cytosol. 4alpha-methylsterol monooxygenase (EC 1.14.18.9), encoded by MSMO1 or FAXDC2. MetaNetX MNXR190410.
- 5alpha-cholesta-8-en-3-one + H+ + NADPH → cholestenol + NADP+ in the cytosol. hydroxysteroid 17-beta dehydrogenase (5alpha-cholesta-8-en-3-one) (EC 1.1.1.270), encoded by HSD17B7. Rhea 46852; MetaNetX MNXR123704.
- cholestenol → lathosterol in the cytosol. 5alpha-Cholest-7-en-3beta-ol delta7-delta8-isomerase (EC 5.3.3.5), encoded by EBP. PMID 11111101, 12133002, 4475632, 5810070. Rhea 15281; KEGG R03353; MetaNetX MNXR108113, MNXR96687.
- H+ + lathosterol + NADH + O2 → 2 H2O + NAD+ + provitamin D3 in the cytosol. lathosterol,ferrocytochrome b5:oxygen oxidoreductase 5,6-dehydrogenating (EC 1.14.19.20), encoded by SC5D. PMID 11731337, 7946524. Rhea 46556; KEGG R07215; MetaNetX MNXR125989.
- H+ + NADH + O2 + provitamin D3 → 27alpha-hydroxy-7-dehydrocholesterol + H2O + NAD+ in the cytosol. cytochrome P450 (provitamin D3) (EC 1.14.15.15), encoded by CYP27A1. PMID 11254748, 12581873. MetaNetX MNXR103635.
- H+ + NADPH + provitamin D3 → cholesterol + NADP+ in the cytosol. cholesterol:NADP+ delta7-oxidoreductase (EC 1.3.1.21), encoded by DHCR7. PMID 15670717, 7946524, 9465114. Rhea 23984; KEGG R01456; MetaNetX MNXR147315.
- H+ + lathosterol + NADPH + O2 → 2 H2O + NADP+ + provitamin D3 in the cytosol. lathosterol,ferrocytochrome b5:oxygen oxidoreductase 5,6-dehydrogenating (EC 1.14.19.20), encoded by SC5D. PMID 11731337, 7946524. Rhea 46556; KEGG R07215; MetaNetX MNXR101245, MNXR110903.
- cholesterol + H+ + NADPH + O2 ⇌ 20-hydroxycholesterol + H2O + NADP+ in the mitochondria. Cholesterol Monooxygenase, no gene assigned. PMID 1525048. MetaNetX MNXR102300.
- 2 farnesyl-PP + H+ + NADPH → NADP+ + 2 PPi + squalene in the endoplasmic reticulum. Squalene Synthase (EC 2.5.1.21), encoded by FDFT1. PMID 1318747. Rhea 32295; KEGG R06223; MetaNetX MNXR197773.
- H+ + NADPH + O2 + squalene → H2O + NADP+ + squalene 2,3-oxide in the endoplasmic reticulum. Squalene Epoxidase, Endoplasmic Reticular (NADP) (EC 1.14.14.17), encoded by SQLE. PMID 1964954. MetaNetX MNXR146441.
- 2 farnesyl-PP → PPi + presqualene-PP in the endoplasmic reticulum. Farnesyl-Diphosphate:Farnesyl-Diphosphate Farnesyltransferase (EC 2.5.1.21), encoded by FDFT1. PMID 11108725, 1527001, 17180682, 7864626, 8509416. Rhea 22672; MetaNetX MNXR197747.
- H+ + NADPH + presqualene-PP → NADP+ + PPi + squalene in the endoplasmic reticulum. Presqualene Diphosphate:Farnesyl-Diphosphate Farnesyltransferase (EC 2.5.1.21), encoded by FDFT1. PMID 10449533, 1527001, 7864626, 8509416. Rhea 22233, 22232; MetaNetX MNXR166199.
- 2 H+ + lanosterol + 3 NADPH + 3 O2 → 4,4-dimethyl-5alpha-cholesta-8,14,24-trien-3beta-ol + formate + 4 H2O + 3 NADP+ in the endoplasmic reticulum. Lanosterol, NADPH:Oxygen Oxidoreductase (14-Methyl Cleaving) (EC 1.14.14.154), encoded by CYP51A1. PMID 11969204, 7946524. MetaNetX MNXR145449.
- 7-dehydrodesmosterol + H+ + NADPH ⇌ desmosterol + NADP+ in the nucleus. 7-Dehydrocholesterol Reductase (EC 1.3.1.21), encoded by DHCR7. PMID 11111101. Rhea 46740; MetaNetX MNXR97383.
- desmosterol + H+ + NADPH ⇌ cholesterol + NADP+ in the nucleus. 3-hydroxyacyl-CoA dehydrogenase (desmosterol) (EC 1.1.1.35), no gene assigned. PMID 11111101. Rhea 36391; KEGG R01457; MetaNetX MNXR97801.
- H+ + NADPH + 4,4-Dimethylcholesta-8(9),14-Dien-3Beta-Ol ⇌ 4,4-dimethyl-5alpha-cholesta-8-en-3-beta-ol + NADP+ in the endoplasmic reticulum. Delta14-Sterol Reductase (EC 1.3.1.70), encoded by TM7SF2. PMID 11111101. MetaNetX MNXR103804.
- cholesterol-ester-laur + H2O → cholesterol + H+ + lauric acid in the lysosome. Steryl-ester acylhydrolase (EC 3.1.1.13), encoded by LIPA or CEL. Rhea 10100; KEGG R02115; MetaNetX MNXR158766.
- cholesterol-ester-myrist + H2O → cholesterol + H+ + myristic acid in the lysosome. Steryl-ester acylhydrolase (EC 3.1.1.13), encoded by LIPA or CEL. Rhea 10100; KEGG R02115; MetaNetX MNXR158768.
- cholesterol-ester-penta + H2O → cholesterol + H+ + pentadecylic acid in the lysosome. Steryl-ester acylhydrolase (EC 3.1.1.13), encoded by LIPA or CEL. Rhea 10100; KEGG R02115; MetaNetX MNXR158772.
- cholesterol-ester-hepta + H2O → cholesterol + H+ + margaric acid in the lysosome. Steryl-ester acylhydrolase (EC 3.1.1.13), encoded by LIPA or CEL. Rhea 10100; KEGG R02115; MetaNetX MNXR158774.
- cholesterol-ester-eico + H2O → cholesterol + eicosanoate + H+ in the lysosome. Steryl-ester acylhydrolase (EC 3.1.1.13), encoded by LIPA or CEL. Rhea 10100; KEGG R02115; MetaNetX MNXR158782.
- cholesterol-ester-docosa + H2O → behenic acid + cholesterol + H+ in the lysosome. Steryl-ester acylhydrolase (EC 3.1.1.13), encoded by LIPA or CEL. Rhea 10100; KEGG R02115; MetaNetX MNXR158789.
- cholesterol-ester-13-docose + H2O → cholesterol + cis-erucic acid + H+ in the lysosome. Steryl-ester acylhydrolase (EC 3.1.1.13), encoded by LIPA or CEL. Rhea 10100; KEGG R02115; MetaNetX MNXR158790.
- cholesterol-ester-5,8,11,14,17-eico + H2O → cholesterol + EPA + H+ in the lysosome. Steryl-ester acylhydrolase (EC 3.1.1.13), encoded by LIPA or CEL. Rhea 10100; KEGG R02115; MetaNetX MNXR158799.
- cholesterol-ester-7,10,13,16,19-docosa + H2O → cholesterol + DPA + H+ in the lysosome. Steryl-ester acylhydrolase (EC 3.1.1.13), encoded by LIPA or CEL. Rhea 10100; KEGG R02115; MetaNetX MNXR158800.
- cholesterol-ester-dihomo-gamma + H2O → cholesterol + dihomo-gamma-linolenate + H+ in the lysosome. Steryl-ester acylhydrolase (EC 3.1.1.13), encoded by LIPA or CEL. Rhea 10100; KEGG R02115; MetaNetX MNXR158806.
- cholesterol-ester-11,14-eicosa + H2O → (11Z,14Z)-eicosadienoic acid + cholesterol + H+ in the lysosome. Steryl-ester acylhydrolase (EC 3.1.1.13), encoded by LIPA or CEL. Rhea 10100; KEGG R02115; MetaNetX MNXR158811.
- CO2 + 3 lanosterol → 3 4,4-dimethyl-5alpha-cholesta-8,14,24-trien-3beta-ol + 2 H2O + 4 One Carbon Unit in the cytosol. lanosterol to 4,4-dimethyl-5alpha-cholesta-8,14,24-trien-3beta-ol conversion, no gene assigned. PMID 11111101.
- cholesterol-ester-penta + H2O → cholesterol + H+ + pentadecylic acid in the endoplasmic reticulum. Steryl-ester acylhydrolase (EC 3.1.1.13), encoded by LIPA or CEL. Rhea 10100; KEGG R02115; MetaNetX MNXR158772.
- ebastine [cytosol] ⇌ ebastine [extracellular]. transport of ebastine (cytosol to extracellular), no gene assigned. MetaNetX MNXR96689.
- ebastine [cytosol] ⇌ ebastine [endoplasmic reticulum]. transport of ebastine (cytosol to endoplasmic reticulum), no gene assigned. MetaNetX MNXR96687.
- cis-2-methyl-5-isopropylhexa-2,5-dienoyl-CoA + H2O → 3-hydroxy-2,6-dimethyl-5-methylene-heptanoyl-CoA in the peroxisome. 3-hydroxy-2,6-dimethyl-5-methylene-heptanoyl-CoA hydro-lyase (EC 4.2.1.17), encoded by ECH1 or EHHADH. KEGG R06411; MetaNetX MNXR190748.
- H2O + 1-Gamma-Linolenoyl-Cholesterol, Cholesterol-Ester (18:3, Delta 6, 9, 12) → cholesterol + gamma-linolenate + H+ in the lysosome. sterol esterase (EC 3.1.1.13), encoded by LIPA or CEL. PMID 377822.
- H2O + 1-Linoleoyl-Cholesterol, Cholesterol-Ester (18:2, Delta 9, 12) → cholesterol + H+ + linoleate in the lysosome. Hydrolysis of 1-Linoleoyl-Cholesterol, Cholesterol-Ester (18:2, Delta 9, 12) (EC 3.1.1.13), encoded by LIPA or CEL. PMID 377822. MetaNetX MNXR163282.
- H2O + 1-Timnodnoyl-Cholesterol, Cholesterol-Ester (20:5, Delta 5,8,11,14,17) → cholesterol + EPA + H+ in the lysosome. sterol esterase (1-Timnodnoyl-Cholesterol) (EC 3.1.1.13), encoded by LIPA or CEL. PMID 377822. MetaNetX MNXR158799.
- H2O + Cholesteryl Docosahexanoate, Cholesterol-Ester (22:6, Delta 4,7,10,13,16,19) → cholesterol + DHA + H+ in the lysosome. sterol esterase (EC 3.1.1.13), encoded by LIPA or CEL. PMID 377822. MetaNetX MNXR163284.
- (R)-mevalonate + H+ → H2O + Mevalonate-Lactone in the cytosol. Formation of Mevalonate-Lactone, no gene assigned. PMID 11522061. MetaNetX MNXR159729.
- acetoacetyl-CoA + acetyl-CoA + H2O → CoA + H+ + HMG-CoA in the mitochondria. 3-hydroxy-3-methylglutaryl-CoA synthase (acetoacetyl-CoA) (EC 2.3.3.10), encoded by HMGCS2. PMID 11479731, 11087424, 11108725, 1358203, 7893153. Rhea 10188; KEGG R01978; MetaNetX MNXR145223.
- HMG-CoA → acetoacetate + acetyl-CoA in the mitochondria. (S)-3-hydroxy-3-methylglutaryl-CoA acetoacetate-lyase (acetyl-CoA-forming) (EC 4.1.3.4), encoded by HMGCL or HMGCLL1. PMID 8440722, 164460, 8440722. Rhea 24404; KEGG R01360; MetaNetX MNXR145225.
- acetoacetate + ATP + CoA → acetoacetyl-CoA + AMP + PPi in the mitochondria. Acetoacetate:CoA ligase (AMP-forming) (EC 6.2.1.16), encoded by AACS. PMID 4073493. Rhea 16118, 16117; KEGG R01357; MetaNetX MNXR190484.

Genes: NSDHL, HSD17B4, MSMO1, DHCR24, DHCR7, FDPS, EBP, HMGCS1, HMGCR, HMGCL, GGPS1, FDFT1, SQLE, CYP51A1, CYP4F8, SC5D, HSD17B7, CYP7A1, CYP27A1, FAXDC2, HMGCS2, AACS, HMGCLL1, ACAT2, TM7SF2, LIPA, CEL, SOAT1, SOAT2, ECH1, EHHADH